Biosynthesis of vancomycin group antibiotics - Fusobacterium animalis 4_8
KEGG pathway fus01055
Organism: Fusobacterium animalis 4_8 (Prokaryotes > Bacteria > Fusobacteriota > Fusobacterium)
Derived from the reference map by orthology, which does not show that the pathway is active here.
Only part of this genome's gene assignments is listed here.
Class: Metabolism > Metabolism of terpenoids and polyketides

## Reactions
dTDP-glucose => dTDP-4-oxo-6-deoxy-D-glucose. dTDP-glucose <=> dTDP-4-oxo-6-deoxy-D-glucose + H2O (R06513, EC 4.2.1.46). Catalysed by dTDP-glucose 4,6-dehydratase: HMPREF0409_01004.
